No description (dengxiao01/model_contorl): Nucleotide Salvage Pathway
Organism: Staphylococcus aureus subsp. aureus N315
24 reactions and 17 genes.
The model file names no subsystems; reactions are grouped by the subsystem or pathway that their identifiers have in BiGG, VMH, KEGG or MetaCyc, so a group may be only a fragment of its pathway.

reaction | equation | compartment | EC | gene rule | PMID
mnxr133772 | uridine + phosphate <-> alpha-D-ribose 1-phosphate + uracil | generic compartment 1 | 2.4.2.2, 2.4.2.3, 2.4.2.4 | pdp;pyn;SA1938 | -
mnxr132656 | alpha-D-ribose 1-phosphate + hypoxanthine <-> inosine + phosphate | generic compartment 1 | 2.4.2.1, 2.4.2.15, 2.4.2.28 | SA1030 | -
mnxr190575 | inosine + NH4(+) <-> adenosine + H(+) + H2O | generic compartment 1 | 3.5.4.4 | SA1030 | -
mnxr133777 | alpha-D-ribose 1-phosphate + adenine <-> adenosine + phosphate | generic compartment 1 | 2.4.2.1, 2.4.2.28 | SA1030 | -
mnxr153408 | 2-deoxy-alpha-D-ribose 1-phosphate + uracil <-> 2'-deoxyuridine + phosphate | generic compartment 1 | 2.4.2.1, 2.4.2.2, 2.4.2.23, 2.4.2.3, 2.4.2.4 | pdp;pyn;SA1938 | -
mnxr188980 | 5-phospho-alpha-D-ribose 1-diphosphate + uracil <-> UMP + diphosphate | generic compartment 1 | 2.4.2.10, 2.4.2.9 | pyrR;SA1041 or upp;SA1914 | -
mnxr188974 | UDP + ADP <-> UMP + ATP | generic compartment 1 | 2.7.4.14, 2.7.4.22, 2.7.4.25, 2.7.4.4, 2.7.4.8 | pyrH;smbA;SA1101 | -
mnxr188986 | uridine + ATP <-> UMP + H(+) + ADP | generic compartment 1 | 2.7.1.213, 2.7.1.48 | udk;SA1439 | -
mnxr145269 | IMP + diphosphate <-> 5-phospho-alpha-D-ribose 1-diphosphate + hypoxanthine | generic compartment 1 | 2.4.2.8 | hpt;SA0468 | -
mnxr189022 | XMP + diphosphate <-> 5-phospho-alpha-D-ribose 1-diphosphate + xanthine | generic compartment 1 | 2.4.2.22, 2.4.2.8 | xpt;SA0373 | -
mnxr190607 | 5-phospho-alpha-D-ribose 1-diphosphate + adenine <-> diphosphate + AMP | generic compartment 1 | 2.4.2.7, 2.4.2.8 | apt;SA1461 | -
mnxr145805 | diphosphate + dIMP + H(+) <-> dITP + H2O | generic compartment 1 | 3.6.1.-, 3.6.1.19, 3.6.1.66, 3.6.1.9 | SA0998 | -
mnxr146568 | 2-deoxy-alpha-D-ribose 1-phosphate + thymine <-> thymidine + phosphate | generic compartment 1 | 2.4.2.2, 2.4.2.3, 2.4.2.4 | pdp;pyn;SA1938 | -
mnxr104885 | H(+) + dTMP + ADP <-> ATP + thymidine | generic compartment 1 | 2.7.1.145, 2.7.1.21, 2.7.1.76 | tdk;SA1921 | -
mnxr188119 | GMP + ATP <-> GDP + ADP | generic compartment 1 | 2.7.4.8 | gmk;SA1052 | -
mnxr188537 | GDP + H(+) + phosphate <-> GTP + H2O | generic compartment 1 | 2.3.1.193, 2.7.7.4, 3.1.3.2, 3.6.1.15, 3.6.1.3, 3.6.1.5, 3.6.4.13, 3.6.5.1, 3.6.5.2, 3.6.5.3, 3.6.5.4, 3.6.5.5, 3.6.5.6, 3.6.5.n1 | lepA;SA1413 | -
mnxr188541 | XTP + H2O <-> XMP + diphosphate + H(+) | generic compartment 1 | 3.6.1.-, 3.6.1.19, 3.6.1.66, 3.6.1.9 | SA0998 | -
mnxr188549 | IMP + diphosphate + H(+) <-> ITP + H2O | generic compartment 1 | 3.6.1.-, 3.6.1.19, 3.6.1.66, 3.6.1.8, 3.6.1.9 | SA0998 | -
mnxr188916 | (6R)-5,10-methylene-5,6,7,8-tetrahydrofolate + dUMP <-> dTMP + 7,8-dihydrofolate | generic compartment 1 | 2.1.1.45 | thyA;SA1260 | -
mnxr97804 | dTDP + ADP <-> dTMP + ATP | generic compartment 1 | 2.7.4.12, 2.7.4.13, 2.7.4.9 | tmk;SA0440 | -
mnxr190860 | CMP + H(+) + ADP <-> cytidine + ATP | generic compartment 1 | 2.7.1.-, 2.7.1.213, 2.7.1.48, 2.7.1.74 | udk;SA1439 | -
mnxr190870 | CDP + ADP <-> CMP + ATP | generic compartment 1 | 2.7.4.14, 2.7.4.25 | cmk;SA1309 | -
mnxr95450 | ATP + AMP <-> 2 ADP | generic compartment 1 | 2.7.4.10, 2.7.4.3, 2.7.4.4, 2.7.4.8 | adk;SA2027 | -
mnxr97053 | dCMP + ATP <-> ADP + dCDP | generic compartment 1 | 2.7.4.13, 2.7.4.14, 2.7.4.25 | cmk;SA1309 | -

Genes: tdk;SA1921, SA1030, pdp;pyn;SA1938, hpt;SA0468, SA0998, gmk;SA1052, lepA;SA1413, thyA;SA1260, pyrH;smbA;SA1101, pyrR;SA1041, upp;SA1914, udk;SA1439, xpt;SA0373, apt;SA1461, cmk;SA1309, adk;SA2027, tmk;SA0440